ethanolamine utilization in an organism or community that the file does not name
Subsystem of Leptolyngbya_sp.O-77 (paromita98/RECONSTRUCTION-OF-GENOME-SCALE-METABOLIC-MODEL), a genome-scale metabolic model of an organism or community that the file does not name. It holds 21 reactions and 5 genes.

reaction | equation | compartment | EC | gene rule | PMID
rxn00225_c0: ATP:acetate phosphotransferase | ATP + Acetate ⇌ ADP + Acetylphosphate | cytosol | 2.7.2.1 | NZ_AP017367_1_369981_371189 | -
rxn00173_c0: acetyl-CoA:phosphate acetyltransferase | Phosphate + Acetyl-CoA ⇌ CoA + Acetylphosphate | cytosol | 2.3.1.8 | NZ_AP017367_1_3553187_3551196 | -
rxn00543_c0: Ethanol:NAD+ oxidoreductase | NAD + Ethanol ⇌ H+ + NADH + Acetaldehyde | cytosol | 1.1.1.1 | NZ_AP017367_1_4647411_4644808 | -
rxn00171_c0: acetaldehyde:NAD+ oxidoreductase (CoA-acetylating) | NAD + CoA + Acetaldehyde ⇌ H+ + NADH + Acetyl-CoA | cytosol | 1.2.1.10 | NZ_AP017367_1_4647429_4644823 | -
rxn00763_c0: Glycerol:NAD+ oxidoreductase | NAD + Glycerol ⇌ H+ + NADH + D-Glyceraldehyde | cytosol | 1.1.1.1 | NZ_AP017367_1_4647411_4644808 | -
rxn00869_c0: butanal:NAD+ oxidoreductase (CoA-acylating) | NAD + CoA + Butanal ⇌ H+ + NADH + Butyryl-CoA | cytosol | 1.2.1.57 | NZ_AP017367_1_4647429_4644829 | -
rxn01530_c0: Retinol:NAD+ oxidoreductase | NAD + Retinol ⇌ H+ + NADH + Retinal | cytosol | 1.1.1.1 | NZ_AP017367_1_4647411_4644808 | -
rxn01710_c0: Propane-1,3-diol:NAD+ 1-oxidoreductase | H+ + NADH + Propanal ⇌ NAD + Optal | cytosol | 1.1.1.1 | NZ_AP017367_1_4647411_4644808 | -
rxn01902_c0: Phenylethylalcohol:NAD+ oxidoreductase | NAD + 2-phenylethanol ⇌ H+ + NADH + alpha-Tolualdehyde | cytosol | 1.1.1.1 | NZ_AP017367_1_4647411_4644808 | -
rxn02996_c0: 4-Hydroxyphenylethanol:NAD+ oxidoreductase | NAD + Tyrosol ⇌ H+ + NADH + 4-Hydroxyphenylacetaldehyde | cytosol | 1.1.1.1 | NZ_AP017367_1_4647411_4644808 | -
rxn03282_c0: rxn03282 | NAD + 5beta-Cholestane-3alpha,7alpha,26-triol ⇌ H+ + NADH + 3alpha,7alpha-Dihydroxy-5beta-cholestan-26-al | cytosol | 1.1.1.1 | NZ_AP017367_1_4647411_4644808 | -
rxn03333_c0: 3,4-Dihydroxyphenylethyleneglycol:NAD+ oxidoreductase | NAD + 3,4-Dihydroxyphenylethyleneglycol ⇌ H+ + NADH + 3,4-Dihydroxymandelaldehyde | cytosol | 1.1.1.1 | NZ_AP017367_1_4647411_4644808 | -
rxn03955_c0: 3-Methylbutanol:NAD(P) oxidoreductase | NAD + Isoamyl alcohol ⇌ H+ + NADH + 3-Methylbutanal | cytosol | 1.1.1.1 | NZ_AP017367_1_4647411_4644808 | -
rxn04726_c0: 1-hydroxymethylnaphthalene:NAD+ oxidoreductase | NAD + 1-Naphthalenemethanol ⇌ H+ + NADH + 1-Naphthaldehyde | cytosol | 1.1.1.1 | NZ_AP017367_1_4647411_4644808 | -
rxn04736_c0: (2-naphthyl)methanol:NAD+ oxidoreductase | NAD + (2-Naphthyl)methanol ⇌ H+ + NADH + 2-Naphthaldehyde | cytosol | 1.1.1.1 | NZ_AP017367_1_4647411_4644808 | -
rxn04908_c0: Trichloroethanol:NAD+ oxidoreductase | H+ + NADH + Chloral hydrate → H2O + NAD + Trichloroethanol | cytosol | 1.1.1.1 | NZ_AP017367_1_4647411_4644808 | -
rxn11809_c0: alcophosphamide:NAD+ oxidoreductase | H+ + NADH + Aldophosphamide ⇌ NAD + Alcophosphamide | cytosol | 1.1.1.1 | NZ_AP017367_1_4647411_4644808 | -
rxn11834_c0: 2-phenyl-1,3-propanediol monocarbamate:NAD+ oxidoreductase | NAD + 2-Phenyl-1,3-propanediol monocarbamate ⇌ H+ + NADH + 3-Carbamoyl-2-phenylpropionaldehyde | cytosol | 1.1.1.1 | NZ_AP017367_1_4647411_4644808 | -
rxn11838_c0: 4-hydroxy-5-phenyltetrahydro-1,3-oxazin-2-one:NAD+ oxidoreductase | NAD + 4-Hydroxy-5-phenyltetrahydro-1,3-oxazin-2-one ⇌ H+ + NADH + 5-Phenyl-1,3-oxazinane-2,4-dione | cytosol | 1.1.1.1 | NZ_AP017367_1_4647411_4644808 | -
rxn14054_c0: trans-3-Chloro-2-propene-1-ol:NAD+ oxidoreductase | NAD + trans-3-Chloro-2-propene-1-ol ⇌ H+ + NADH + 3-Chloroallyl aldehyde | cytosol | 1.1.1.1 | NZ_AP017367_1_4647411_4644808 | -
rxn14089_c0: cis-3-Chloro-2-propene-1-ol:NAD+ oxidoreductase | NAD + cis-3-Chloro-2-propene-1-ol ⇌ H+ + NADH + cis-3-Chloroallyl aldehyde | cytosol | 1.1.1.1 | NZ_AP017367_1_4647411_4644808 | -

Genes: NZ_AP017367_1_4647429_4644823, NZ_AP017367_1_3553187_3551196, NZ_AP017367_1_369981_371189, NZ_AP017367_1_4647411_4644808, NZ_AP017367_1_4647429_4644829